One subsystem of Treg_SpecificModel_matlab (HelikarLab/COMO), a genome-scale metabolic model of Homo sapiens: 53 reactions and 101 genes.

reaction | equation | compartment | EC | gene rule | PMID
Alkaline Ceramidase 2 (Acer2) Or Alkaline Ceramidase 3 (Acer3) | Dihydroceramide + H2O => R Total + Sphinganine | Golgi | - | ACER2 or ACER3 | -
Alkaline Ceramidase 3 (Acer3) Or Alkaline Ceramidase 2 (Acer2) | H2O + Phytoceramide => R Total + Phytosphingosine | Golgi | - | ACER3 or ACER2 | -
Ceramide Diffusion | N-Acylsphingosine [extracellular] <=> N-Acylsphingosine [cytoplasm] | several | - | - | -
Sphingosine N-Acyltransferase | CoA + N-Acylsphingosine + H+ => Acyl Coenzyme A-Ld-Sm-Pool + Sphingosine | cytoplasm | 2.3.1.24 | CERS4 or CERS5 or CERS2 or CERS3 or CERS6 or CERS1 | -
Sphingosine N-Acyltransferase | Acyl Coenzyme A-Ld-Sm-Pool + Sphinganine => CoA + Dihydroceramide + H+ | cytoplasm | 2.3.1.24 | CERS4 or CERS5 or CERS2 or CERS3 or CERS6 or CERS1 | -
Dihydroceramide desaturase | Dihydroceramide + NADP+ => N-Acylsphingosine + H+ + NADPH | cytoplasm | - | DEGS1 or DEGS2 | -
Sphingomyelin synthase (homo sapiens) | N-Acylsphingosine + Phosphatidylcholine => Diglyceride + Sphingomyelin | cytoplasm | 3.2.1.18 | SGMS1 | -
Sphingomyelin Phosphodiesterase | H2O + Sphingomyelin => Choline Phosphate + N-Acylsphingosine + H+ | cytoplasm | 3.1.4.12 | SMPD3 or SMPD2 or SMPD4 or SMPD1 or ENPP7 | -
S-Adenosyl-L-methionine:phosphodimethylethanolamine N-methyltransferase Glycerophospholipid metabolism EC:2.1.1.103 | Phosphodimethylethanolamine + S-Adenosyl-L-Methionine <=> S-Adenosyl-L-Homocysteine + Choline Phosphate | cytoplasm | 2.1.1.103 | - | -
S-Adenosyl-L-methionine:methylethanolamine phosphate N-methyltransferase Glycerophospholipid metabolism EC:2.1.1.103 | N-Methylethanolaminium Phosphate + S-Adenosyl-L-Methionine <=> Phosphodimethylethanolamine + S-Adenosyl-L-Homocysteine + 2 H+ | cytoplasm | 2.1.1.103 | - | -
Sphingomyelin deacylase | H2O + Sphingomyelin => R Total + Sphingosylphosphorylcholine | cytoplasm | - | - | 12069827
Dihydroceramide desaturase | Dihydroceramide + FAD => N-Acylsphingosine + FADH2 | cytoplasm | - | DEGS1 or DEGS2 | -
Ceramidase | Dihydroceramide + H2O + H+ <=> Fatty-Acid-Ld-Sm-Pool + Sphinganine | cytoplasm | 3.5.1.23 | ACER3 or ASAH1 or ACER1 or ACER2 or ASAH2 | -
Dihydrosphingosine N-acyltransferase | R Total Coenzyme A + Sphinganine => CoA + Dihydroceramide + H+ | cytoplasm | 4.1.1.33 | - | -
RE2675 | Dihydroceramide + H+ + NADH + Oxygen => N-Acylsphingosine + 2 H2O + NAD+ | cytoplasm | - | - | -
Sphingolipid long chain base kinase  sphinganine | ATP + Sphinganine => ADP + H+ + (2S,3R)-2-Azaniumyl-3-Hydroxyoctadecyl Phosphate | cytoplasm | 2.7.1.91 | SPHK2 or SPHK1 | -
Sphingosine kinase | ATP + Sphingosine => ADP + H+ + Sphingosine 1-Phosphate | cytoplasm | 2.7.1.91 | SPHK2 or SPHK1 | -
HMR_0775 | H2O + Sphingosine 1-Phosphate => Orthophosphate + Sphingosine | cytoplasm | 3.1.3.4 | PLPP1 or LPIN2 or LPIN1 or LPIN3 or PLPP2 or PLPP3 | -
Galactoside 2-alpha-L-fucosyltransferase 1 | Galactosylgloboside + Guanosine-5'-Diphosphate-L-Fucose => Fucosyl Galactosylgloboside + GDP + H+ | Golgi | 2.4.1.69 | FUT1 | -
Beta-1,4 N-acetylgalactosaminyltransferase | Galactosyl Glucosyl Ceramide + Uridine-5'-Diphosphate-N-Acetyl-D-Galactosamine => Gibberellin A2 + H+ + Uridine Diphosphate | Golgi | 2.4.1.92 | B4GALNT1 | -
Glucosylceramidase | D-Glucosyl-N-Acylsphingosine + H2O => N-Acylsphingosine + D-Glucose | cytoplasm | 3.2.1.45 | GBA1 | -
Glucosylceramidase | D-Glucosyl-N-Acylsphingosine + H2O => N-Acylsphingosine + D-Glucose | lysosome | 3.2.1.45 | GBA1 | -
Ceramide Cholinephosphotransferase | Cytidine-5'-Diphosphatecholine + N-Acylsphingosine => Cytidine 5'-Monophosphate + H+ + Sphingomyelin | endoplasmic_reticulum | 2.7.8.3 | - | -
HMR 0765 | D-Glucosyl-N-Acylsphingosine + Uridine-5'-Diphosphate-D-Galactose => Galactosyl Glucosyl Ceramide + H+ + Uridine Diphosphate | endoplasmic_reticulum | 2.4.1.- | GLT8D1 or B4GALT7 or PIGV or PIGB or POMGNT1 or B4GALT1 or UGGT2 or GALNTL5 or GALNT7 or B4GALT2 or A4GNT or B4GALT6 or PIGZ or GLT8D2 or B4GALT4 or GCNT7 or STT3A or UGGT1 or B4GALNT3 or PIGM or OGT or GBGT1 or B3GNT7 or B4GALT5 or B4GALT3 or B3GALT2 or B3GALNT2 or POGLUT1 or STT3B or B4GALNT2 or MGAT5B or B3GNT2 or B3GALT1 or FUT9 or POFUT3 or QTGAL or B3GNT4 or B3GNT5 or B3GNT8 or B3GNT3 or FUT7 or B4GALNT4 or B3GALT5 or B3GLCT or ALG1L1P or FUT4 or POFUT4 or B3GNT6 or GLT6D1 or MGAT4D or GCNT2P1 or B3GNT9 or ALG1L2 | -
Phosphatidate Phosphatase | Ceramide 1-Phosphate + H2O => N-Acylsphingosine + Orthophosphate | cytoplasm | 3.1.3.4 | PLPP1 or LPIN2 or PLPPR2 or PLPPR4 or PLPPR3 or LPIN3 or LPIN1 or PLPP2 or PLPP5 or PLPP3 or PLPP4 | -
N-acetylgalactosaminidase, beta- | Beta-GalNac-Globoside + H+ + Uridine Diphosphate => Globoside + Uridine-5'-Diphosphate-N-Acetyl-D-Galactosamine | lysosome | 3.2.2.5 | - | -
N-acetylgalactosaminidase, alpha- | Alpha-GalNac-Globoside + H+ + Uridine Diphosphate => Globoside + Uridine-5'-Diphosphate-N-Acetyl-D-Galactosamine | lysosome | 3.2.1.49 | NAGA | -
Sialidase, Plasma Membrane (Neu3) | Gd1C + H2O => N-Acetylneuraminate + Gm1B | extracellular | - | - | -
Sphingosine-1-Phosphate Lyase 1 (Phytosphingosine-1-Phosphate, Cytosol) | Phytosphingosine-1-Phosphate => Ethanolamine Phosphate + 2-Hydroxyhexadecanal | cytoplasm | - | - | -
Hexadecanal:NADP+ delta2-oxidoreductase EC:1.3.1.27 | Hexadecenal + H+ + NADPH => Hexadecanal + NADP+ | cytoplasm | 1.3.1.27 | - | -
Serine C palmitoyltransferase | H+ + Palmitoyl Coenzyme A (N-C16:0 Coenzyme A) + L-Serine => (2S)-1-Hydroxy-3-Oxooctadecan-2-Aminium + CO2 + CoA | cytoplasm | 2.3.1.50 | (SPTLC1) and (SPTLC2) and (SPTLC3) | -
3 Dehydrosphinganine reductase | (2S)-1-Hydroxy-3-Oxooctadecan-2-Aminium + H+ + NADPH => NADP+ + Sphinganine | cytoplasm | 1.1.1.102 | KDSR | -
Beta-galactoside alpha-2,3-sialyltransferase, Golgi apparatus | Cytidine-5'-Monophosphate-N-Acetyl-Beta-Neuraminate + Galactosylgloboside => Sialyl Galactosylgloboside + Cytidine 5'-Monophosphate + H+ | Golgi | 2.4.99.4 | ST3GAL2 | -
Beta-galactoside alpha-2,3-sialyltransferase | Sialyl Galactosylgloboside + Cytidine-5'-Monophosphate-N-Acetyl-Beta-Neuraminate => Disialyl-Galactosylgloboside + Cytidine 5'-Monophosphate + H+ | Golgi | 2.4.99.8 | ST8SIA1 | -
Lactosylceramide alpha-2,3-sialyltransferase, Golgi apparatus | Cytidine-5'-Monophosphate-N-Acetyl-Beta-Neuraminate + Galactosyl Glucosyl Ceramide => Cytidine 5'-Monophosphate + Alpha-N-Acetylneuraminosyl-(2->3)-Beta-D-Galactosyl-(1->4)-Beta-D-Glucosylceramide + H+ | Golgi | 2.4.99.9 | ST3GAL5 | -
Beta-1,4 N-acetylgalactosaminyltransferase | Alpha-N-Acetylneuraminosyl-(2->3)-Beta-D-Galactosyl-(1->4)-Beta-D-Glucosylceramide + Uridine-5'-Diphosphate-N-Acetyl-D-Galactosamine => N-Acetyl-Beta-D-Galactosaminyl-(1->4)-[Alpha-N-Acetylneuraminosyl-(2->3)]-Beta-D-Galactosyl-Beta-D-Glucosyl-(1<->1)-Ceramide Anion + H+ + Uridine Diphosphate | Golgi | 2.4.1.92 | B4GALNT1 | -
Beta-galactoside alpha-2,3-sialyltransferase | Cytidine-5'-Monophosphate-N-Acetyl-Beta-Neuraminate + Alpha-N-Acetylneuraminosyl-(2->3)-Beta-D-Galactosyl-(1->4)-Beta-D-Glucosylceramide => Cytidine 5'-Monophosphate + Gd3 + H+ | Golgi | 2.4.99.8 | ST8SIA1 | -
Beta-1,4 N-acetylgalactosaminyltransferase | Gd3 + Uridine-5'-Diphosphate-N-Acetyl-D-Galactosamine => GalNac-Beta1->4(Neuac-Alpha2->8Neuac2->3)Gal-Beta1->4Glc-Beta1->1'Cer + H+ + Uridine Diphosphate | Golgi | 2.4.1.92 | B4GALNT1 | -
Beta-galactoside alpha-2,3-sialyltransferase | Cytidine-5'-Monophosphate-N-Acetyl-Beta-Neuraminate + Gd3 => Cytidine 5'-Monophosphate + Gt3 + H+ | Golgi | 2.4.99.8 | ST8SIA5 | -
Beta-1,4 N-acetylgalactosaminyltransferase | Gt3 + Uridine-5'-Diphosphate-N-Acetyl-D-Galactosamine => Gt2 + H+ + Uridine Diphosphate | Golgi | 2.4.1.92 | B4GALNT1 | -
Sphingomyelin phosphodiesterase 3, neutral membrane (neutral sphingomyelinase II) | H2O + Sphingomyelin => Choline Phosphate + N-Acylsphingosine + H+ | lysosome | 4.1.2.27 | SMPD3 or SMPD1 | -
Sphingomyelin Synthase 1 Or Sphingomyelin Synthase 2 | N-Acylsphingosine + Phosphatidylcholine => Diglyceride + Sphingomyelin | Golgi | - | SGMS2 or SGMS1 | -
Sphingomyelin Synthase | N-Acylsphingosine + Phosphatidylcholine => Diglyceride + Sphingomyelin | nucleus | - | - | -
Sphingosine Kinase 2 | ATP + Sphingosine => ADP + H+ + Sphingosine 1-Phosphate | nucleus | - | SPHK2 | -
Sphingosine Kinase 2 | ATP + Sphinganine => ADP + H+ + (2S,3R)-2-Azaniumyl-3-Hydroxyoctadecyl Phosphate | nucleus | - | SPHK2 | -
CMP-N-acetylneuraminate-beta-galactosamide-alpha-2,3-sialyltransferase, Golgi apparatus | Cytidine-5'-Monophosphate-N-Acetyl-Beta-Neuraminate + Gibberellin A1 => Cytidine 5'-Monophosphate + Gm1B + H+ | Golgi | 1.15.1.1 | ST3GAL2 | -
Alpha-N-acetylgalactosaminide alpha-2,6-sialyltransferase 3 | Cytidine-5'-Monophosphate-N-Acetyl-Beta-Neuraminate + Gm1B => Cytidine 5'-Monophosphate + N-Acetylneuraminosyl-D-Galactosyl-N-Acetyl-D-Galactosaminyl-(N-Acetylneuraminosyl)-D-Galactosyl-D-Glucosylceramide Dianion + H+ | Golgi | - | ST6GALNAC3 or ST6GALNAC6 or ST6GALNAC5 | -
Beta-galactoside alpha-2,3-sialyltransferase | Cytidine-5'-Monophosphate-N-Acetyl-Beta-Neuraminate + N-Acetylneuraminosyl-D-Galactosyl-N-Acetyl-D-Galactosaminyl-(N-Acetylneuraminosyl)-D-Galactosyl-D-Glucosylceramide Dianion => Cytidine 5'-Monophosphate + Gt1A + H+ | Golgi | 2.4.99.8 | ST8SIA5 | -
Beta-galactoside alpha-2,3-sialyltransferase | Cytidine-5'-Monophosphate-N-Acetyl-Beta-Neuraminate + Gm1B => Cytidine 5'-Monophosphate + Gd1C + H+ | Golgi | 2.4.99.8 | ST8SIA5 | -
CMP-N-acetylneuraminate-beta-galactosamide-alpha-2,3-sialyltransferase, Golgi apparatus | Cytidine-5'-Monophosphate-N-Acetyl-Beta-Neuraminate + Ganglioside Gm1 => Cytidine 5'-Monophosphate + N-Acetylneuraminosyl-D-Galactosyl-N-Acetyl-D-Galactosaminyl-(N-Acetylneuraminosyl)-D-Galactosyl-D-Glucosylceramide Dianion + H+ | Golgi | 1.15.1.1 | ST3GAL2 | -
CMP-N-acetylneuraminate-beta-galactosamide-alpha-2,3-sialyltransferase, Golgi apparatus | Cytidine-5'-Monophosphate-N-Acetyl-Beta-Neuraminate + Gd1B => Cytidine 5'-Monophosphate + Gt1B + H+ | Golgi | 2.4.99.4 | ST3GAL2 | -
Beta-galactoside alpha-2,3-sialyltransferase | Cytidine-5'-Monophosphate-N-Acetyl-Beta-Neuraminate + Gt1B => Cytidine 5'-Monophosphate + Gq1B + H+ | Golgi | 2.4.99.8 | ST8SIA5 | -
Beta-galactoside alpha-2,3-sialyltransferase | Cytidine-5'-Monophosphate-N-Acetyl-Beta-Neuraminate + Gq1C => Cytidine 5'-Monophosphate + Gp1C Alpha + H+ | Golgi | 2.4.99.8 | ST8SIA5 | -

Genes: KDSR, ACER2, ACER3, DEGS1, DEGS2, FUT1, B4GALNT1, GBA1, CERS4, CERS5, CERS2, CERS3, CERS6, CERS1, ASAH1, ACER1, ASAH2, GLT8D1, B4GALT7, PIGV, PIGB, POMGNT1, B4GALT1, UGGT2, GALNTL5, GALNT7, B4GALT2, A4GNT, B4GALT6, PIGZ, GLT8D2, B4GALT4, GCNT7, STT3A, UGGT1, B4GALNT3, PIGM, OGT, GBGT1, B3GNT7, B4GALT5, B4GALT3, B3GALT2, B3GALNT2, POGLUT1, STT3B, B4GALNT2, MGAT5B, B3GNT2, B3GALT1, FUT9, POFUT3, QTGAL, B3GNT4, B3GNT5, B3GNT8, B3GNT3, FUT7, B4GALNT4, B3GALT5, B3GLCT, ALG1L1P, FUT4, POFUT4, B3GNT6, GLT6D1, MGAT4D, GCNT2P1, B3GNT9, ALG1L2, PLPP1, LPIN2, PLPPR2, PLPPR4, PLPPR3, LPIN3, LPIN1, PLPP2, PLPP5, PLPP3, PLPP4, SMPD3, SMPD2, SMPD4, SMPD1, ENPP7, NAGA, SPTLC1, SPTLC2, SPTLC3, ST3GAL2, ST3GAL5, SPHK2, SPHK1, SGMS1, SGMS2, ST6GALNAC3, ST6GALNAC6, ST6GALNAC5, ST8SIA1, ST8SIA5

Subsystem: Sphingolipid metabolism